Reactions with no subsystem in an organism or community that the file does not name (part 2 of 4)
Subsystem of Rice_OSI1136 (LucianaMartins26/DielModels), a genome-scale metabolic model of an organism or community that the file does not name. It holds 1136 reactions.

reaction | equation | compartment | EC | gene rule | PMID
reac_545: RXN-10700 | CO-A + CPD-11524 => CPD-11525 + ACETYL-COA | defaultCompartment | - | - | -
reac_318: GLUCOSAMINEPNACETYLTRANS-RXN | D-GLUCOSAMINE-6-P + ACETYL-COA => CO-A + N-ACETYL-D-GLUCOSAMINE-6-P + H+ | defaultCompartment | - | - | -
reac_546: RXN-10701 | CO-A + CPD-11528 => ACETYL-COA + CPD-11529 | defaultCompartment | - | - | -
reac_364: HISTONE-ACETYLTRANSFERASE-RXN | Histones + ACETYL-COA => CO-A + Acetylated-histones | defaultCompartment | - | - | -
reac_111: 3.5.1.98-RXN | Acetylated-histones => Deacetylated-histones + CPD-567 | defaultCompartment | - | - | -
reac_567: RXN-10919 | ATP + CO-A + Sinapate => PPi + SINAPOYL-COA + AMP | defaultCompartment | - | - | -
reac_575: RXN-11025 | Fatty-Acids + ATP + CO-A => PPi + Saturated-Fatty-Acyl-CoA + AMP | defaultCompartment | - | - | -
reac_584: RXN-11212 | NAD + H2O + CH3-MALONATE-S-ALD + CO-A => PROPIONYL-COA + NADH + H2CO3 + H+ | defaultCompartment | - | - | -
reac_585: RXN-11213 | NAD + H2O + CH3-MALONATE-S-ALD + CO-A => PROPIONYL-COA + NADH + H2CO3 + H+ | defaultCompartment | - | - | -
reac_587: RXN-1122 | ATP + CO-A + 5-HYDROXY-FERULIC-ACID => 5-HYDROXY-FERULOYL-COA + PPi + AMP | defaultCompartment | - | - | -
reac_590: RXN-11246 | CO-A + CPD-12200 => CPD-201 + ACETYL-COA | defaultCompartment | - | - | -
reac_808: RXN0-5055 | Carboxybiotin-BCCP + ACETYL-COA <=> BCCP-dimers + MALONYL-COA | defaultCompartment | - | - | -
reac_447: NARINGENIN-CHALCONE-SYNTHASE-RXN | 3 MALONYL-COA + COUMAROYL-COA + 3 H+ => 3 CARBON-DIOXIDE + Isosalipurpol + 4 CO-A | defaultCompartment | - | - | -
reac_195: APIGNAR-RXN | Isosalipurpol => NARINGENIN-CMPD + H+ | defaultCompartment | - | - | -
reac_592: RXN-1126 | 3-(3,4-dihydroxyphenyl)prop-2-enoate + ATP + CO-A => CAFFEOYL-COA + PPi + AMP | defaultCompartment | - | - | -
reac_221: CAFFEOYL-COA-O-METHYLTRANSFERASE-RXN | CAFFEOYL-COA + S-ADENOSYLMETHIONINE => FERULOYL-COA + ADENOSYL-HOMO-CYS + H+ | defaultCompartment | - | - | -
reac_157: ADENOSYLHOMOCYSTEINASE-RXN | H2O + ADENOSYL-HOMO-CYS <=> HOMO-CYS + Adenosine | defaultCompartment | - | - | -
reac_155: ADENOSINE-KINASE-RXN | ATP + Adenosine => AMP + ADP + H+ | defaultCompartment | - | - | -
reac_651: RXN-4641 | CPD-4207 + FAD <=> FADH2 + 3-Methylbut-2-enal + Adenosine | defaultCompartment | - | - | -
reac_654: RXN-4681 | CPD-4208 + FAD <=> FADH2 + CPD-4483 + Adenosine | defaultCompartment | - | - | -
reac_652: RXN-4661 | CPD-4210 + FAD <=> FADH2 + CPD-4483 + Adenine | defaultCompartment | - | - | -
reac_159: ADENPRIBOSYLTRAN-RXN | AMP + PPi <=> PRPP + Adenine | defaultCompartment | - | - | -
reac_650: RXN-4621 | FAD + CPD-4209 <=> FADH2 + Adenine + 3-Methylbut-2-enal | defaultCompartment | - | - | -
reac_211: ATPPHOSPHORIBOSYLTRANS-RXN | PHOSPHORIBOSYL-ATP + PPi <=> PRPP + ATP | defaultCompartment | - | - | -
reac_464: OROPRIBTRANS-RXN | PPi + OROTIDINE-5-PHOSPHATE <=> Orotate + PRPP | defaultCompartment | - | - | -
reac_504: PRPPSYN-RXN | RIBOSE-5P + ATP <=> AMP + PRPP | defaultCompartment | - | - | -
reac_505: PRTRANS-RXN | PPi + N-5-PHOSPHORIBOSYL-ANTHRANILATE <=> Anthranilate + PRPP | defaultCompartment | - | - | -
reac_516: QUINOPRIBOTRANS-RXN | Quinolinate + 2 H+ + PRPP => PPi + CARBON-DIOXIDE + Nicotinate ribonucleotide | defaultCompartment | - | - | -
reac_449: NICONUCADENYLYLTRAN-RXN | Nicotinate ribonucleotide + ATP + H+ => PPi + DEAMIDO-NAD | defaultCompartment | - | - | -
reac_438: NAD-SYNTH-GLN-RXN | L-Glutamine + H2O + ATP + DEAMIDO-NAD => NAD + PPi + H+ + AMP + L-Glutamate | defaultCompartment | - | - | -
reac_506: PSERTRANSAM-RXN | 3-P-SERINE + 2-KETOGLUTARATE <=> 3-P-HYDROXYPYRUVATE + L-Glutamate | defaultCompartment | - | - | -
reac_507: PSERTRANSAMPYR-RXN | 3OH-4P-OH-ALPHA-KETOBUTYRATE + L-Glutamate => 4-PHOSPHONOOXY-THREONINE + 2-KETOGLUTARATE | defaultCompartment | - | - | -
reac_84: 2OXOGLUTDECARB-RXN | 2-KETOGLUTARATE + Oxo-glutarate-dehydrogenase-lipoyl => Oxo-glutarate-dehydro-suc-DH-lipoyl + CARBON-DIOXIDE | defaultCompartment | - | - | -
reac_322: GLUTAMATE-SYNTHASE-NADH-RXN | NADH + L-Glutamine + 2-KETOGLUTARATE + H+ => NAD + 2 L-Glutamate | defaultCompartment | - | - | -
reac_612: RXN-11737 | L-CYSTEATE + 2-KETOGLUTARATE <=> CPD-380 + L-Glutamate | defaultCompartment | - | - | -
reac_707: RXN-7737 | H2O + DELTA{1}-PIPERIDEINE-2-6-DICARBOXYLATE + H+ + L-Glutamate => LL-DIAMINOPIMELATE + 2-KETOGLUTARATE | defaultCompartment | - | - | -
reac_560: RXN-10814 | L-Phenylalanine + 2-KETOGLUTARATE => PHENYL-PYRUVATE + L-Glutamate | defaultCompartment | - | - | -
reac_962: TYROSINE-AMINOTRANSFERASE-RXN | L-Tyrosine + 2-KETOGLUTARATE <=> P-HYDROXY-PHENYLPYRUVATE + L-Glutamate | defaultCompartment | - | - | -
chl_Gln_Glt_tx | GLN_str + L-Glutamate <=> GLT_str + L-Glutamine | defaultCompartment | - | - | -
GLN_tx | x_GLN <=> L-Glutamine | defaultCompartment | - | - | -
reac_323: GLUTAMIDOTRANS-RXN | L-Glutamine + PHOSPHORIBULOSYL-FORMIMINO-AICAR-P => D-ERYTHRO-IMIDAZOLE-GLYCEROL-P + L-Glutamate + AICAR | defaultCompartment | - | - | -
chl_MalGLT_tx | L-Glutamate + MAL_str <=> GLT_str + L-Malate | defaultCompartment | - | - | -
chl_GLUTAMINESYN | AMMONIA_str + ATP_str + GLT_str => ADP_str + GLN_str + Pi_str | defaultCompartment | - | - | -
chl_GLUTAMATESYN | 2-KETOGLUTARATE_str + NADPH_str + GLN_str => 2 GLT_str + NADP_str | defaultCompartment | - | - | -
chl_DXPREDISOMRXN | NADP_str + 2-C-METHYL-D-ERYTHRITOL-4-PHOSPHATE_str <=> DEOXYXYLULOSE-5P_str + NADPH_str | defaultCompartment | - | - | -
chl_FERREDOXINNADPHRXN | 2 Oxidized-ferredoxins_str + NADPH_str + x_Proton_str <=> NADP_str + 2 Reduced-ferredoxins_str | defaultCompartment | - | - | -
chl_GLUTRNAREDUCTRXN | GLT-tRNAs_str + NADP_str + GLUTAMATE-1-SEMIALDEHYDE_str <=> NADPH_str + Charged-GLT-tRNAs_str | defaultCompartment | - | - | -
chl_ISPH2RXNNADP | NADPH_str + HYDROXY-METHYL-BUTENYL-DIP_str <=> NADP_str + delta(3)-isopentenyl-pp_str | defaultCompartment | - | - | -
chl_MalDH | OAA_str + NADPH_str + x_Proton_str <=> NADP_str + MAL_str | defaultCompartment | - | - | -
chl_RXN0882 | HYDROXY-METHYL-BUTENYL-DIP_str + NADP_str <=> NADPH_str + 2C-METH-D-ERYTHRITOL-CYCLODIPHOSPHATE_str | defaultCompartment | - | - | -
chl_NITRATEREDUCTASENADHRXN | NITRATE_str + NADPH_str + x_Proton_str => NITRITE_str + NADP_str | defaultCompartment | - | - | -
chl_RXN0884NADP | NADPH_str + HYDROXY-METHYL-BUTENYL-DIP_str <=> CPD-4211_str + NADP_str | defaultCompartment | - | - | -
chl_RXN7658 | GERANYLGERANYL-PP_str + NADPH_str <=> NADP_str + CPD-7002_str | defaultCompartment | - | - | -
chl_RXN7659 | NADPH_str + CPD-7002_str <=> NADP_str + CPD-7003_str | defaultCompartment | - | - | -
chl_RXN7660 | NADPH_str + CPD-7003_str <=> PHYTYL-PYROPHOSPHATE_str + NADP_str | defaultCompartment | - | - | -
chl_RXN1F66 | PHYTYL-PYROPHOSPHATE_str + CHLOROPHYLLIDE-A_str => CHLOROPHYLL-A_str + PPI_str | defaultCompartment | - | - | -
CHL_A_tx | x_CHLOROPHYLLA <=> CHLOROPHYLL-A_str | defaultCompartment | - | - | -
chl_GPPSYNRXN | CPD-4211_str + delta(3)-isopentenyl-pp_str => GERANYL-PP_str + PPI_str | defaultCompartment | - | - | -
chl_FPPSYNRXN | GERANYL-PP_str + delta(3)-isopentenyl-pp_str => FARNESYL-PP_str + PPI_str | defaultCompartment | - | - | -
chl_IPPISOMRXN | delta(3)-isopentenyl-pp_str <=> CPD-4211_str | defaultCompartment | - | - | -
chl_FERREDOXINNITRITEREDUCTASERXN | NITRITE_str + 6 Reduced-ferredoxins_str => 6 Oxidized-ferredoxins_str + AMMONIA_str | defaultCompartment | - | - | -
chl_AMMONA_tx | NH3 <=> AMMONIA_str | defaultCompartment | - | - | -
chl_RXN1F10 | MONO-VINYL-PROTOCHLOROPHYLLIDE-A_str + NADPH_str => NADP_str + CHLOROPHYLLIDE-A_str | defaultCompartment | - | - | -
chl_RXN1F72 | DIVINYL-PROTOCHLOROPHYLLIDE-A_str + NADPH_str => NADP_str + MONO-VINYL-PROTOCHLOROPHYLLIDE-A_str | defaultCompartment | - | - | -
chl_RXN5282 | MG-PROTOPORPHYRIN-MONOMETHYL-ESTER_str + NADPH_str + O2_str => NADP_str + 13-HYDROXY-MAGNESIUM-PROTOPORP_str | defaultCompartment | - | - | -
chl_RXN5283 | NADPH_str + O2_str + 13-HYDROXY-MAGNESIUM-PROTOPORP_str => NADP_str + 131-OXO-MAGNESIUM-PROTOPORPHYRIN-IX-13-M_str | defaultCompartment | - | - | -
chl_RXN5284 | NADPH_str + O2_str + 131-OXO-MAGNESIUM-PROTOPORPHYRIN-IX-13-M_str => DIVINYL-PROTOCHLOROPHYLLIDE-A_str + NADP_str | defaultCompartment | - | - | -
chl_RXN0302 | 2-PHOSPHO-4-CYTIDINE-5-DIPHOSPHO-2-C-MET_str <=> CMP_str + 2C-METH-D-ERYTHRITOL-CYCLODIPHOSPHATE_str | defaultCompartment | - | - | -
chl_GLUTAMATESYN_FERREDOXIN | 2-KETOGLUTARATE_str + GLN_str + 2 Reduced-ferredoxins_str => 2 Oxidized-ferredoxins_str + 2 GLT_str | defaultCompartment | - | - | -
chl_Ru5P_tx | RIBULOSE-5P + Pi_str <=> Phosphate + R5P_str | defaultCompartment | - | - | -
chl_StPase | Starch_str + Pi_str => G1P_str | defaultCompartment | - | - | -
per_Mal_tx | per_MAL <=> L-Malate | defaultCompartment | - | - | -
per_GLT_tx | per_GLT <=> L-Glutamate | defaultCompartment | - | - | -
reac_381: IMIDPHOSDEHYD-RXN | D-ERYTHRO-IMIDAZOLE-GLYCEROL-P => H2O + IMIDAZOLE-ACETOL-P | defaultCompartment | - | - | -
reac_324: GLUTAMIN-RXN | L-Glutamine => L-Glutamate + NH3 | defaultCompartment | - | - | -
reac_348: GMP-SYN-GLUT-RXN | L-Glutamine + XANTHOSINE-5-PHOSPHATE + ATP => AMP + GMP + L-Glutamate + PPi | defaultCompartment | - | - | -
GMP_tx | x_GMP <=> GMP | defaultCompartment | - | - | -
reac_354: GUANYL-KIN-RXN | GMP + ATP <=> GDP + ADP | defaultCompartment | - | - | -
reac_687: RXN-7609 | H2O + GMP => Phosphate + Guanosine | defaultCompartment | - | - | -
reac_397: L-GLN-FRUCT-6-P-AMINOTRANS-RXN | FRUCTOSE-6P + L-Glutamine => L-Glutamate + D-GLUCOSAMINE-6-P | defaultCompartment | - | - | -
reac_468: PABASYN-RXN | Chorismate + L-Glutamine => 4-AMINO-4-DEOXYCHORISMATE + L-Glutamate | defaultCompartment | - | - | -
reac_561: RXN-10815 | PHENYL-PYRUVATE + OXYGEN-MOLECULE => CPD-11495 + CARBON-DIOXIDE | defaultCompartment | - | - | -
reac_603: RXN-115 | CPD1F-139 + 2-KETOGLUTARATE + OXYGEN-MOLECULE => CPD-204 + Succinate + CARBON-DIOXIDE | defaultCompartment | - | - | -
reac_660: RXN-527 | CPD-474 + 2-KETOGLUTARATE + OXYGEN-MOLECULE => CPD-520 + Succinate + CARBON-DIOXIDE + H2O | defaultCompartment | - | - | -
reac_514: QUERCETIN-3-O-METHYLTRANSFERASE-RXN | CPD-520 + S-ADENOSYLMETHIONINE => 3457-TETRAHYDROXY-3-METHOXYFLAVONE + ADENOSYL-HOMO-CYS + H+ | defaultCompartment | - | - | -
reac_158: ADENOSYLHOMOCYSTEINE-NUCLEOSIDASE-RXN | H2O + ADENOSYL-HOMO-CYS => CPD-564 + Adenine | defaultCompartment | - | - | -
reac_282: DNA-CYTOSINE-5--METHYLTRANSFERASE-RXN | DNAs + S-ADENOSYLMETHIONINE <=> 5-Methylcytosine-DNA + ADENOSYL-HOMO-CYS | defaultCompartment | - | - | -
reac_979: UROPORIIIMETHYLTRANSA-RXN | UROPORPHYRINOGEN-III + S-ADENOSYLMETHIONINE <=> ADENOSYL-HOMO-CYS + CPD-9038 + H+ | defaultCompartment | - | - | -
chl_S2_tx | ADENOSYL-HOMO-CYS_str <=> ADENOSYL-HOMO-CYS | defaultCompartment | - | - | -
reac_741: RXN-8675 | CPD-9038 + S-ADENOSYLMETHIONINE => Precorrin 2 + ADENOSYL-HOMO-CYS | defaultCompartment | - | - | -
reac_690: RXN-7648 | CPD-6991 + 2-KETOGLUTARATE + OXYGEN-MOLECULE => CPD-6992 + Succinate + CARBON-DIOXIDE | defaultCompartment | - | - | -
reac_733: RXN-8450 | CPD-7087 + 2-KETOGLUTARATE + OXYGEN-MOLECULE => Succinate + CARBON-DIOXIDE + H2O + Myricetin | defaultCompartment | - | - | -
reac_840: RXN1F-170 | CPD1F-140 + 2-KETOGLUTARATE + OXYGEN-MOLECULE => Succinate + CPD1F-139 + CARBON-DIOXIDE | defaultCompartment | - | - | -
reac_844: RXN1F-93 | DIHYDROKAEMPFEROL-CMPD + 2-KETOGLUTARATE + OXYGEN-MOLECULE => CPD1F-90 + CARBON-DIOXIDE + H2O + Succinate | defaultCompartment | - | - | -
per_2KETOGLUTARATE_tx | per_2-KETOGLUTARATE <=> 2-KETOGLUTARATE | defaultCompartment | - | - | -
reac_265: DIAMINOPIMEPIM-RXN | LL-DIAMINOPIMELATE <=> MESO-DIAMINOPIMELATE | defaultCompartment | - | - | -
reac_264: DIAMINOPIMDECARB-RXN | MESO-DIAMINOPIMELATE => CARBON-DIOXIDE + L-Lysine | defaultCompartment | - | - | -
LYS_tx | x_LYS <=> L-Lysine | defaultCompartment | - | - | -
reac_479: PGLYCDEHYDROG-RXN | 3-Phosphoglycerate + NAD <=> 3-P-HYDROXYPYRUVATE + NADH | defaultCompartment | - | - | -
reac_450: NICOTINATEPRIBOSYLTRANS-RXN | PPi + Nicotinate ribonucleotide => Niacin + PRPP | defaultCompartment | - | - | -
reac_974: URACIL-PRIBOSYLTRANS-RXN | PPi + UMP <=> Uracil + PRPP | defaultCompartment | - | - | -
reac_368: HOMOCYSMET-RXN | CPD-1302 + HOMO-CYS <=> L-Methionine + CPD-1301 | defaultCompartment | - | - | -
reac_418: METHIONINE-S-METHYLTRANSFERASE-RXN | L-Methionine + S-ADENOSYLMETHIONINE => CPD-397 + ADENOSYL-HOMO-CYS | defaultCompartment | - | - | -
reac_427: MMUM-RXN | CPD-397 + HOMO-CYS => 2 L-Methionine + H+ | defaultCompartment | - | - | -
MET_tx | x_MET <=> L-Methionine | defaultCompartment | - | - | -
reac_740: RXN-8669 | H2O + L-Methionine + Ox-Thioredoxin => CPD-8989 + Red-Thioredoxin | defaultCompartment | - | - | -
reac_164: ADPREDUCT-RXN | H2O + Ox-Thioredoxin + dADP <=> Red-Thioredoxin + ADP | defaultCompartment | - | - | -
reac_229: CDPREDUCT-RXN | H2O + Ox-Thioredoxin + dCDP <=> CDP + Red-Thioredoxin | defaultCompartment | - | - | -
reac_239: CMPKI-RXN | ATP + CMP <=> CDP + ADP | defaultCompartment | - | - | -
reac_820: RXN0-5468 | Red-Thioredoxin + Alkyl-Hydro-Peroxides <=> H2O + Ox-Thioredoxin + Alcohols | defaultCompartment | - | - | -
reac_150: ACID-PHOSPHATASE-RXN | H2O + Orthophosphoric-Monoesters <=> Phosphate + Alcohols | defaultCompartment | - | - | -
reac_28: 1.8.4.12-RXN | H2O + Protein-L-methionine + Ox-Thioredoxin => Protein-L-methionine-R-S-oxides + Red-Thioredoxin | defaultCompartment | - | - | -
reac_970: UDPREDUCT-RXN | H2O + dUDP + Ox-Thioredoxin <=> UDP + Red-Thioredoxin | defaultCompartment | - | - | -
reac_311: GDPREDUCT-RXN | H2O + dGDP + Ox-Thioredoxin => GDP + Red-Thioredoxin | defaultCompartment | - | - | -
reac_739: RXN-8668 | H2O + Protein-L-methionine + Ox-Thioredoxin => Red-Thioredoxin + Protein-L-Methionine-S-Oxides | defaultCompartment | - | - | -
reac_796: RXN-9944 | Ox-Thioredoxin + 2 Reduced-ferredoxins => 2 Oxidized-ferredoxins + Red-Thioredoxin | defaultCompartment | - | - | -
reac_15: 1.18.1.2-RXN | NADP + Reduced-ferredoxins <=> NADPH + Oxidized-ferredoxins + H+ | defaultCompartment | - | - | -
reac_947: THIOREDOXIN-REDUCT-NADPH-RXN | NADPH + Ox-Thioredoxin => NADP + Red-Thioredoxin | defaultCompartment | - | - | -
reac_914: S-ADENMETSYN-RXN | H2O + L-Methionine + ATP => PPi + S-ADENOSYLMETHIONINE + Phosphate | defaultCompartment | - | - | -
reac_35: 2.1.1.100-RXN | PROTEIN-C-TERMINAL-S-ETC-CYSTEINE + S-ADENOSYLMETHIONINE => ADENOSYL-HOMO-CYS + PROTEIN-C-TERMINAL-S-FARNESYL-L-CYSTEINE | defaultCompartment | - | - | -
reac_36: 2.1.1.103-RXN | S-ADENOSYLMETHIONINE + PHOSPHORYL-ETHANOLAMINE => CPD-406 + ADENOSYL-HOMO-CYS + H+ | defaultCompartment | - | - | -
reac_665: RXN-5642 | S-ADENOSYLMETHIONINE + CPD-406 => CPD-5441 + ADENOSYL-HOMO-CYS + H+ | defaultCompartment | - | - | -
reac_666: RXN-5643 | CPD-5441 + S-ADENOSYLMETHIONINE => ADENOSYL-HOMO-CYS + H+ + PHOSPHORYL-CHOLINE | defaultCompartment | - | - | -
reac_37: 2.1.1.114-RXN | 3-HEXAPRENYL-45-DIHYDROXYBENZOATE + S-ADENOSYLMETHIONINE => 3-HEXAPRENYL-4-HYDROXY-5-METHOXYBENZOATE + ADENOSYL-HOMO-CYS + H+ | defaultCompartment | - | - | -
reac_38: 2.1.1.125-RXN | Histone-L-arginines + S-ADENOSYLMETHIONINE => Histone-N-o-methyl-arginines + ADENOSYL-HOMO-CYS | defaultCompartment | - | - | -
reac_39: 2.1.1.127-RXN | RubosCO-lysine + S-ADENOSYLMETHIONINE => RubisCO-N6-methyl-L-lysine + ADENOSYL-HOMO-CYS | defaultCompartment | - | - | -
reac_40: 2.1.1.143-RXN | CPD-4101 + S-ADENOSYLMETHIONINE => CPD-4124 + ADENOSYL-HOMO-CYS + H+ | defaultCompartment | - | - | -
reac_41: 2.1.1.62-RXN | CPD-8628 + S-ADENOSYLMETHIONINE => CPD-8629 + ADENOSYL-HOMO-CYS + H+ | defaultCompartment | - | - | -
reac_42: 2.1.1.64-RXN | S-ADENOSYLMETHIONINE + CPD-7158 => CPD-9957 + ADENOSYL-HOMO-CYS + 2 H+ | defaultCompartment | - | - | -
reac_43: 2.1.1.73-RXN | DNA-Cytosines + S-ADENOSYLMETHIONINE => DNA-5-Methyl-Cytosines + ADENOSYL-HOMO-CYS | defaultCompartment | - | - | -
reac_44: 2.1.1.77-RXN | PROTEIN-L-BETA-ISOASPARTATES + S-ADENOSYLMETHIONINE => PROTEIN-L-BETA-ISOSPARTATE-METHYL-ESTERS + ADENOSYL-HOMO-CYS | defaultCompartment | - | - | -
reac_59: 2.5.1.43-RXN | 3 S-ADENOSYLMETHIONINE => CPD-463 + 3 5-METHYLTHIOADENOSINE + 3 H+ | defaultCompartment | - | - | -
reac_126: 4.4.1.14-RXN | S-ADENOSYLMETHIONINE => 5-METHYLTHIOADENOSINE + CPD-68 + H+ | defaultCompartment | - | - | -
reac_163: ADOMET-DMK-METHYLTRANSFER-RXN | CPD-12115 + S-ADENOSYLMETHIONINE => REDUCED-MENAQUINONE + ADENOSYL-HOMO-CYS + H+ | defaultCompartment | - | - | -
reac_261: DHHB-METHYLTRANSFER-RXN | OCTAPRENYL-METHYL-OH-METHOXY-BENZQ + S-ADENOSYLMETHIONINE => ADENOSYL-HOMO-CYS + 2 H+ + CPD-9956 | defaultCompartment | - | - | -
reac_333: GLYC3PDEHYDROG-RXN | UBIQUINONE-8 + GLYCEROL-3P <=> DIHYDROXY-ACETONE-PHOSPHATE + CPD-9956 | defaultCompartment | - | - | -
reac_292: F16ALDOLASE-RXN | FRUCTOSE-16-DIPHOSPHATE <=> DIHYDROXY-ACETONE-PHOSPHATE + Glyceraldehyde3-phosphate | defaultCompartment | - | - | -
reac_18: 1.2.1.9-RXN | Glyceraldehyde3-phosphate + H2O + NADP => NADPH + 3-Phosphoglycerate + 2 H+ | defaultCompartment | - | - | -
reac_120: 3PGAREARR-RXN | 3-Phosphoglycerate <=> 2-PG | defaultCompartment | - | - | -
reac_484: PHOSGLYPHOS-RXN | 1,3-Bisphospho-D-glycerate + ADP <=> 3-Phosphoglycerate + ATP | defaultCompartment | - | - | -
reac_33: 1TRANSKETO-RXN | D-SEDOHEPTULOSE-7-P + Glyceraldehyde3-phosphate <=> XYLULOSE-5-PHOSPHATE + RIBOSE-5P | defaultCompartment | - | - | -
reac_523: RIB5PISOM-RXN | RIBOSE-5P <=> RIBULOSE-5P | defaultCompartment | - | - | -
reac_280: DIOHBUTANONEPSYN-RXN | RIBULOSE-5P => Formate + DIHYDROXY-BUTANONE-P + H+ | defaultCompartment | - | - | -
reac_187: AMINO-RIBOSYLAMINO-1H-3H-PYR-DIONE_RXN | AMINO-RIBOSYLAMINO-1H-3H-PYR-DIONE + DIHYDROXY-BUTANONE-P => DIMETHYL-D-RIBITYL-LUMAZINE | defaultCompartment | - | - | -
reac_524: RIBOFLAVIN-SYN-RXN | 2 DIMETHYL-D-RIBITYL-LUMAZINE + H+ => AMINO-RIBOSYLAMINO-1H-3H-PYR-DIONE + Riboflavin | defaultCompartment | - | - | -
reac_525: RIBOFLAVINKIN-RXN | ATP + Riboflavin => FMN + ADP + H+ | defaultCompartment | - | - | -
reac_294: FADSYN-RXN | FMN + ATP + H+ => PPi + FAD | defaultCompartment | - | - | -
reac_279: DIMETHYL-D-RIBITYL-LUMAZINE-SYN | ARP + DIHYDROXY-BUTANONE-P => DIMETHYL-D-RIBITYL-LUMAZINE | defaultCompartment | - | - | -
reac_529: RIBULP3EPIM-RXN | RIBULOSE-5P <=> XYLULOSE-5-PHOSPHATE | defaultCompartment | - | - | -
reac_86: 2TRANSKETO-RXN | XYLULOSE-5-PHOSPHATE + ERYTHROSE-4P <=> FRUCTOSE-6P + Glyceraldehyde3-phosphate | defaultCompartment | - | - | -
reac_306: GAPOXNPHOSPHN-RXN | Phosphate + NAD + Glyceraldehyde3-phosphate => NADH + 1,3-Bisphospho-D-glycerate | defaultCompartment | - | - | -
reac_641: RXN-3443 | NAD + Glyceraldehyde3-phosphate => 3-Phosphoglycerate + NADH | defaultCompartment | - | - | -
reac_956: TRANSALDOL-RXN | D-SEDOHEPTULOSE-7-P + Glyceraldehyde3-phosphate <=> FRUCTOSE-6P + ERYTHROSE-4P | defaultCompartment | - | - | -
reac_71: 2.7.1.90-RXN | FRUCTOSE-6P + PPi => FRUCTOSE-16-DIPHOSPHATE + Phosphate | defaultCompartment | - | - | -
reac_293: F16BDEPHOS-RXN | H2O + FRUCTOSE-16-DIPHOSPHATE => FRUCTOSE-6P + Phosphate | defaultCompartment | - | - | -
reac_136: 6PFRUCTPHOS-RXN | FRUCTOSE-6P + ATP => FRUCTOSE-16-DIPHOSPHATE + ADP + H+ | defaultCompartment | - | - | -
reac_415: MANNPISOM-RXN | MANNOSE-6P <=> FRUCTOSE-6P | defaultCompartment | - | - | -
reac_478: PGLUCISOM-RXN | GLC-6-P <=> FRUCTOSE-6P | defaultCompartment | - | - | -
reac_672: RXN-6182 | ALPHA-GLC-6-P <=> FRUCTOSE-6P | defaultCompartment | - | - | -
reac_931: SUCROSE-PHOSPHATE-SYNTHASE-RXN | UDP-GLUCOSE + FRUCTOSE-6P => UDP + SUCROSE-6P + H+ | defaultCompartment | - | - | -
reac_106: 3.2.1.26-RXN | H2O + SUCROSE-6P => GLC-6-P + BETA-D-FRUCTOSE | defaultCompartment | - | - | -
reac_300: FRUCTOKINASE-RXN | ATP + BETA-D-FRUCTOSE => FRUCTOSE-6P + ADP + H+ | defaultCompartment | - | - | -
reac_932: SUCROSE-SYNTHASE-RXN | UDP-GLUCOSE + BETA-D-FRUCTOSE <=> UDP + Sucrose | defaultCompartment | - | - | -
reac_53: 2.4.1.82-RXN | CPD-458 + Sucrose => CPD-1099 + MYO-INOSITOL | defaultCompartment | - | - | -
reac_431: MYO-INOSITOL-OXYGENASE-RXN | OXYGEN-MOLECULE + MYO-INOSITOL => D-glucuronic acid | defaultCompartment | - | - | -
reac_320: GLUCURONOKINASE-RXN | ATP + D-glucuronic acid => ADP + 2 H+ + CPD-510 | defaultCompartment | - | - | -
reac_624: RXN-1461 | H2O + Sucrose => BETA-D-FRUCTOSE + ALPHA-GLUCOSE | defaultCompartment | - | - | -
reac_176: ALDOSE-1-EPIMERASE-RXN | ALPHA-GLUCOSE => beta-D-Glucose | defaultCompartment | - | - | -
reac_183: ALPHAGALACTOSID-RXN | H2O + Melibiose <=> beta-D-Glucose + beta D-Galactose | defaultCompartment | - | - | -
reac_177: ALDOSE1EPIM-RXN | beta D-Galactose <=> ALPHA-D-GALACTOSE | defaultCompartment | - | - | -
reac_303: GALACTOKIN-RXN | ATP + ALPHA-D-GALACTOSE <=> GALACTOSE-1P + ADP + H+ | defaultCompartment | - | - | -
reac_192: AMYLOMALT-RXN | Amylotriose + Maltose <=> beta-D-Glucose + Maltotetraose | defaultCompartment | - | - | -
GLC_tx | x_GLC <=> beta-D-Glucose | defaultCompartment | - | - | -
reac_317: GLUCISOM-RXN | beta-D-Glucose => D-Fructose | defaultCompartment | - | - | -
reac_604: RXN-11503 | ATP + D-Fructose => FRUCTOSE-6P + ADP + 2 H+ | defaultCompartment | - | - | -
reac_673: RXN-6222 | NDP-glucoses + D-Fructose => Sucrose + Nucleoside-Diphosphates | defaultCompartment | - | - | -
SUC_tx | x_SUCROSE <=> Sucrose | defaultCompartment | - | - | -
reac_682: RXN-7082 | CPD-6562 <=> beta-D-Glucose + CPD-6366 | defaultCompartment | - | - | -
reac_811: RXN0-5182 | Phosphate + Maltotetraose <=> GLC-1-P + Amylotriose | defaultCompartment | - | - | -
reac_812: RXN0-5183 | H2O + Amylotriose => ALPHA-GLUCOSE + Maltose | defaultCompartment | - | - | -
reac_628: RXN-1685 | ATP + ALPHA-GLUCOSE => ALPHA-GLC-6-P + ADP + H+ | defaultCompartment | - | - | -
reac_319: GLUCOSE-6-PHOSPHATE-1-EPIMERASE-RXN | ALPHA-GLC-6-P <=> GLC-6-P | defaultCompartment | - | - | -
reac_315: GLU6PDEHYDROG-RXN | NADP + GLC-6-P => NADPH + H+ + D-6-P-GLUCONO-DELTA-LACTONE | defaultCompartment | - | - | -
reac_138: 6PGLUCONOLACT-RXN | H2O + D-6-P-GLUCONO-DELTA-LACTONE => CPD-2961 + H+ | defaultCompartment | - | - | -
reac_137: 6PGLUCONDEHYDROG-RXN | CPD-2961 + NADP => NADPH + RIBULOSE-5P + CARBON-DIOXIDE | defaultCompartment | - | - | -
reac_639: RXN-3341 | CPD-2961 + NAD => RIBULOSE-5P + NADH + CARBON-DIOXIDE | defaultCompartment | - | - | -
reac_797: RXN-9952 | CPD-2961 + NADP => NADPH + RIBULOSE-5P + CARBON-DIOXIDE | defaultCompartment | - | - | -
reac_490: PHOSPHOGLUCMUT-RXN | GLC-1-P <=> GLC-6-P | defaultCompartment | - | - | -
reac_958: TREHALOSE6PSYN-RXN | UDP-GLUCOSE + ALPHA-GLC-6-P <=> TREHALOSE-6P + UDP + H+ | defaultCompartment | - | - | -
reac_316: GLUC1PURIDYLTRANS-RXN | UTP + GLC-1-P + H+ <=> UDP-GLUCOSE + PPi | defaultCompartment | - | - | -
reac_32: 13-BETA-GLUCAN-SYNTHASE-RXN | UDP-GLUCOSE => UDP + 1-3-beta-D-Glucans | defaultCompartment | - | - | -
reac_230: CELLULOSE-SYNTHASE-UDP-FORMING-RXN | UDP-GLUCOSE => UDP + 1-4-beta-D-Glucan | defaultCompartment | - | - | -
CEL_tx | x_CELLULOSE <=> 1-4-beta-D-Glucan | defaultCompartment | - | - | -
reac_655: RXN-4735 | UDP-GLUCOSE + CPD-4441 => UDP + CPD-4620 + H+ | defaultCompartment | - | - | -
reac_967: UDPGLUCEPIM-RXN | UDP-GLUCOSE <=> UDP-GALACTOSE | defaultCompartment | - | - | -
reac_971: UGD-RXN | UDP-GLUCOSE + 2 NAD <=> UDP-GLUCURONATE + 2 NADH | defaultCompartment | - | - | -
reac_966: UDP-GLUCURONATE-4-EPIMERASE-RXN | UDP-GLUCURONATE <=> UDP-D-GALACTURONATE | defaultCompartment | - | - | -
reac_339: GLYCOPHOSPHORYL-RXN | 6-alpha-D-(1,4-alpha-D-glucano)-glucan + Phosphate <=> GLC-1-P + CPD0-971 | defaultCompartment | - | - | -
reac_748: RXN-9023 | CPD0-971 => Truncated-Limit-Dextrins | defaultCompartment | - | - | -
reac_930: SUCROSE-PHOSPHATASE-RXN | H2O + SUCROSE-6P => Phosphate + Sucrose | defaultCompartment | - | - | -
reac_959: TRIOSEPISOMERIZATION-RXN | Glyceraldehyde3-phosphate <=> DIHYDROXY-ACETONE-PHOSPHATE | defaultCompartment | - | - | -
reac_334: GLYC3PDEHYDROGBIOSYN-RXN | NADP + GLYCEROL-3P <=> NADPH + DIHYDROXY-ACETONE-PHOSPHATE | defaultCompartment | - | - | -
reac_417: METHGLYSYN-RXN | DIHYDROXY-ACETONE-PHOSPHATE => METHYL-GLYOXAL + Phosphate | defaultCompartment | - | - | -
reac_787: RXN-9583 | RIBOSE-5P + CPD-10226 => CPD-10227 + D-SEDOHEPTULOSE-7-P | defaultCompartment | - | - | -
reac_365: HISTONE-LYSINE-N-METHYLTRANSFERASE-RXN | CPD-8578 + S-ADENOSYLMETHIONINE => CPD-8579 + ADENOSYL-HOMO-CYS + H+ | defaultCompartment | - | - | -
reac_370: HOMOCYSTEINE-S-METHYLTRANSFERASE-RXN | HOMO-CYS + S-ADENOSYLMETHIONINE => L-Methionine + ADENOSYL-HOMO-CYS + H+ | defaultCompartment | - | - | -
reac_579: RXN-11046 | Demethylmenaquinones + S-ADENOSYLMETHIONINE => ADENOSYL-HOMO-CYS + Menaquinones + H+ | defaultCompartment | - | - | -
reac_827: RXN0-6554 | DI-H-OROTATE + Menaquinones => Orotate + MQH2 | defaultCompartment | - | - | -
reac_595: RXN-11370 | 2-3-CARBOXY-3-AMINOPROPYL-L-HISTIDINE + S-ADENOSYLMETHIONINE => ADENOSYL-HOMO-CYS + H+ + 2-3-CARBOXY-3-METHYLAMMONIOPROPYL-L- | defaultCompartment | - | - | -
reac_597: RXN-1143 | CONIFERYL-ALDEHYDE + S-ADENOSYLMETHIONINE => ADENOSYL-HOMO-CYS + Sinapaldehyde | defaultCompartment | - | - | -
reac_591: RXN-1125 | NADPH + Sinapaldehyde => NADP + SINAPYL-ALCOHOL | defaultCompartment | - | - | -
Sinap_tx | x_Sinap <=> SINAPYL-ALCOHOL | defaultCompartment | - | - | -
reac_614: RXN-11757 | 34-Dihydroxy-5-Polyprenylbenzoates + S-ADENOSYLMETHIONINE => 3-Methoxy-4-Hydroxy-5-Polyprenylbenzoate + ADENOSYL-HOMO-CYS + H+ | defaultCompartment | - | - | -
reac_615: RXN-11758 | S-ADENOSYLMETHIONINE + Demethylated-Ubiquinols => UQH2 + ADENOSYL-HOMO-CYS + H+ | defaultCompartment | - | - | -
reac_617: RXN-11847 | CPD-12117 + S-ADENOSYLMETHIONINE => CPD-12125 + ADENOSYL-HOMO-CYS + H+ | defaultCompartment | - | - | -
reac_646: RXN-4021 | S-ADENOSYLMETHIONINE + Cycloartenol => CPD-696 + ADENOSYL-HOMO-CYS + H+ | defaultCompartment | - | - | -
reac_752: RXN-9191 | CPD-9731 + S-ADENOSYLMETHIONINE => ADENOSYL-HOMO-CYS + H+ + CPD-9718 | defaultCompartment | - | - | -
reac_754: RXN-9205 | CPD-12118 + S-ADENOSYLMETHIONINE => ADENOSYL-HOMO-CYS + H+ + CPD-12126 | defaultCompartment | - | - | -
reac_755: RXN-9220 | CPD-12116 + S-ADENOSYLMETHIONINE => CPD-12124 + ADENOSYL-HOMO-CYS + H+ | defaultCompartment | - | - | -
reac_757: RXN-9229 | CPD-9861 + S-ADENOSYLMETHIONINE => CPD-9955 + ADENOSYL-HOMO-CYS + 2 H+ | defaultCompartment | - | - | -
reac_759: RXN-9237 | CPD-9873 + S-ADENOSYLMETHIONINE => ADENOSYL-HOMO-CYS + 2 H+ + CPD-9958 | defaultCompartment | - | - | -
reac_760: RXN-9280 | CPD-9894 + S-ADENOSYLMETHIONINE => CPD-9899 + ADENOSYL-HOMO-CYS + H+ | defaultCompartment | - | - | -
reac_761: RXN-9281 | CPD-9896 + S-ADENOSYLMETHIONINE => CPD-9898 + ADENOSYL-HOMO-CYS + H+ | defaultCompartment | - | - | -
reac_762: RXN-9282 | S-ADENOSYLMETHIONINE + CPD-9895 => CPD-9897 + ADENOSYL-HOMO-CYS + H+ | defaultCompartment | - | - | -
reac_763: RXN-9287 | CPD-9903 + S-ADENOSYLMETHIONINE => ADENOSYL-HOMO-CYS + H+ + CPD-9904 | defaultCompartment | - | - | -
reac_767: RXN-9361 | S-ADENOSYLMETHIONINE + CPD-12119 => CPD-12127 + ADENOSYL-HOMO-CYS + H+ | defaultCompartment | - | - | -
reac_768: RXN-9362 | S-ADENOSYLMETHIONINE + CPD-12120 => CPD-12128 + ADENOSYL-HOMO-CYS + H+ | defaultCompartment | - | - | -
reac_769: RXN-9363 | CPD-12121 + S-ADENOSYLMETHIONINE => CPD-12129 + ADENOSYL-HOMO-CYS + H+ | defaultCompartment | - | - | -
reac_771: RXN-9366 | S-ADENOSYLMETHIONINE + CPD-12122 => CPD-12130 + ADENOSYL-HOMO-CYS + H+ | defaultCompartment | - | - | -
reac_835: RXN0-949 | 2 S-ADENOSYLMETHIONINE + Octanoylated-domains + 2 CPD-7046 => 2 L-Methionine + Lipoylated-domains + 2 5'-Deoxyadenosine | defaultCompartment | - | - | -
reac_883: RXN3O-102 | 2-HEXAPRENYL-3-METHYL-5-HYDROXY-6-METHOX + S-ADENOSYLMETHIONINE => UBIQUINOL-30 + ADENOSYL-HOMO-CYS + H+ | defaultCompartment | - | - | -
reac_885: RXN3O-178 | Zymosterol + S-ADENOSYLMETHIONINE => Fecosterol + ADENOSYL-HOMO-CYS + H+ | defaultCompartment | - | - | -
reac_916: SAMDECARB-RXN | H+ + S-ADENOSYLMETHIONINE => S-ADENOSYLMETHIONINAMINE + CARBON-DIOXIDE | defaultCompartment | - | - | -
reac_925: SPERMINE-SYNTHASE-RXN | Spermidine + S-ADENOSYLMETHIONINAMINE => Spermine + 5-METHYLTHIOADENOSINE | defaultCompartment | - | - | -
reac_678: RXN-6421 | Spermine + H2O + OXYGEN-MOLECULE => CPD-313 + CPD-6121 + HYDROGEN-PEROXIDE | defaultCompartment | - | - | -
reac_946: THIOL-S-METHYLTRANSFERASE-RXN | Thiols + S-ADENOSYLMETHIONINE => ADENOSYL-HOMO-CYS + Thio-Ethers | defaultCompartment | - | - | -
chl_S1_tx | S-ADENOSYLMETHIONINE <=> S-ADENOSYLMETHIONINE_str | defaultCompartment | - | - | -
chl_RXNMGPROTOPORPHYRINMETHYLESTERSYN | S-ADENOSYLMETHIONINE_str + MG-PROTOPORPHYRIN_str => ADENOSYL-HOMO-CYS_str + MG-PROTOPORPHYRIN-MONOMETHYL-ESTER_str | defaultCompartment | - | - | -
reac_369: HOMOCYSMETB12-RXN | HOMO-CYS + 5-METHYL-THF => Tetrahydrofolate + L-Methionine | defaultCompartment | - | - | -
reac_581: RXN-1106 | NADPH + FERULOYL-COA => CO-A + NADP + CONIFERYL-ALDEHYDE | defaultCompartment | - | - | -
reac_715: RXN-7904 | Fatty-Acids + ATP + CO-A => Fatty-Acyl-CoA + PPi + AMP | defaultCompartment | - | - | -
reac_621: RXN-1381 | GLYCEROL-3P + Fatty-Acyl-CoA => CO-A + ACYL-SN-GLYCEROL-3P | defaultCompartment | - | - | -
reac_0: 1-ACYLGLYCEROL-3-P-ACYLTRANSFER-RXN | ACYL-ACP + ACYL-SN-GLYCEROL-3P => L-PHOSPHATIDATE + Acyl carrier protein | defaultCompartment | - | - | -
reac_834: RXN0-947 | Non-lipoylated-domains + Octanoyl-ACPs <=> Acyl carrier protein + Octanoylated-domains | defaultCompartment | - | - | -
reac_969: UDPNACETYLGLUCOSAMACYLTRANS-RXN | UDP-N-ACETYL-D-GLUCOSAMINE + R-3-hydroxymyristoyl-ACPs <=> UDP-OHMYR-ACETYLGLUCOSAMINE + Acyl carrier protein | defaultCompartment | - | - | -
reac_626: RXN-1623 | Fatty-Acyl-CoA + ACYL-SN-GLYCEROL-3P => CO-A + L-PHOSPHATIDATE | defaultCompartment | - | - | -
reac_788: RXN-9623 | Palmitate + ATP + CO-A => PALMITYL-COA + PPi + AMP | defaultCompartment | - | - | -
reac_791: RXN-9644 | OLEATE-CPD + ATP + CO-A => PPi + OLEOYL-COA + AMP | defaultCompartment | - | - | -
reac_825: RXN0-6512 | CO-A + CPD0-2364 => CPD0-2365 + ACETYL-COA | defaultCompartment | - | - | -
reac_918: SERINE-O-ACETTRAN-RXN | L-Serine + ACETYL-COA => CO-A + O-Acetyl-L-serine | defaultCompartment | - | - | -
reac_151: ACSERLY-RXN | O-Acetyl-L-serine + H2S => L-Cysteine + H+ + Acetate | defaultCompartment | - | - | -
reac_245: CYSPH-RXN | L-Cysteine + O-PHOSPHO-L-HOMOSERINE => Phosphate + L-CYSTATHIONINE | defaultCompartment | - | - | -
reac_246: CYSTATHIONINE-BETA-LYASE-RXN | H2O + L-CYSTATHIONINE => HOMO-CYS + Pyruvate + H+ + NH3 | defaultCompartment | - | - | -
reac_671: RXN-6161 | Pyruvate => CARBON-DIOXIDE + Acetaldehyde | defaultCompartment | - | - | -
chl_PYR_tx | Pyruvate <=> PYR_str | defaultCompartment | - | - | -
mit_Pyr_tx | Pyruvate => Pyr | defaultCompartment | - | - | -
per_PYRUVATE_tx | per_PYRUVATE <=> Pyruvate | defaultCompartment | - | - | -
CYS_tx | x_CYS <=> L-Cysteine | defaultCompartment | - | - | -
reac_456: O-SUCCHOMOSERLYASE-RXN | L-Cysteine + O-SUCCINYL-L-HOMOSERINE => Succinate + L-CYSTATHIONINE + H+ | defaultCompartment | - | - | -
reac_806: RXN0-308 | L-Cysteine + PROT-CYS => ENZYME-S-SULFANYLCYSTEINE + L-ALPHA-ALANINE | defaultCompartment | - | - | -
ALA_tx | x_AALANINE <=> L-ALPHA-ALANINE | defaultCompartment | - | - | -
reac_602: RXN-11484 | Pimeloyl-ACPs + H+ + L-ALPHA-ALANINE => CARBON-DIOXIDE + Acyl carrier protein + 8-AMINO-7-OXONONANOATE | defaultCompartment | - | - | -
per_LALPHAALANINE_tx | per_L-ALPHA-ALANINE <=> L-ALPHA-ALANINE | defaultCompartment | - | - | -
reac_937: SULFOCYS-RXN | O-Acetyl-L-serine + H2S2O3 => SULFO-CYSTEINE + H+ + Acetate | defaultCompartment | - | - | -
reac_826: RXN0-6513 | H2O + CPD0-2365 <=> 3-HYDROXYADIPYL-COA | defaultCompartment | - | - | -
reac_799: RXN0-2044 | NAD + 3-HYDROXYADIPYL-COA <=> 3-KETO-ADIPYL-COA + NADH + H+ | defaultCompartment | - | - | -
reac_607: RXN-11654 | NADPH + CONIFERYL-ALDEHYDE => NADP + CONIFERYL-ALCOHOL | defaultCompartment | - | - | -
Conol_tx | x_Conol <=> CONIFERYL-ALCOHOL | defaultCompartment | - | - | -
reac_610: RXN-11676 | LINOLENOYL-COA + 2 NADPH + MALONYL-COA + 3 H+ => CARBON-DIOXIDE + H2O + CO-A + 2 NADP + CPD-12647 | defaultCompartment | - | - | -
reac_789: RXN-9632 | MALONYL-COA + Palmitoyl-ACPs => CO-A + 3-oxo-stearoyl-ACPs + CARBON-DIOXIDE | defaultCompartment | - | - | -
reac_790: RXN-9633 | NADPH + 3-oxo-stearoyl-ACPs + H+ => R-3-hydroxystearoyl-ACPs + NADP | defaultCompartment | - | - | -
reac_482: PHOSACETYLGLUCOSAMINEMUT-RXN | N-ACETYL-D-GLUCOSAMINE-1-P <=> N-ACETYL-D-GLUCOSAMINE-6-P | defaultCompartment | - | - | -
reac_552: RXN-10707 | OXYGEN-MOLECULE + CPD-11525 => HYDROGEN-PEROXIDE + CPD-11526 | defaultCompartment | - | - | -
reac_550: RXN-10705 | H2O + CPD-11526 => CPD-11527 | defaultCompartment | - | - | -
reac_548: RXN-10703 | NAD + CPD-11527 => CPD-11528 + NADH + H+ | defaultCompartment | - | - | -
reac_551: RXN-10706 | CPD-11521 + OXYGEN-MOLECULE => HYDROGEN-PEROXIDE + CPD-11522 | defaultCompartment | - | - | -
reac_549: RXN-10704 | H2O + CPD-11522 => CPD-11523 | defaultCompartment | - | - | -